Cardiolipin Biosynthesis CL(11:0/14:0/14:0/23:0) (SMP0608655)

Organism: Rattus norvegicus
Category: Metabolite Pathway / Metabolic
Propagated by homology from SMP0183943

Summary:
Cardiolipin (CL) is an important component of the inner mitochondrial membrane where it constitutes about 20% of the total lipid composition. It is essential for the optimal function of numerous enzymes that are involved in mitochondrial energy metabolism (Wikipedia). Cardiolipin biosynthesis occurs mainly in the mitochondria, but there also exists an alternative synthesis route for CDP-diacylglycerol that takes place in the endoplasmic reticulum. This second route may supplement this pathway. All membrane-localized enzymes are coloured dark green in the image. First, dihydroxyacetone phosphate (or glycerone phosphate) from glycolysis is used by the cytosolic enzyme glycerol-3-phosphate dehydrogenase [NAD(+)] to synthesize sn-glycerol 3-phosphate. Second, the mitochondrial outer membrane enzyme glycerol-3-phosphate acyltransferase esterifies an acyl-group to the sn-1 position of sn-glycerol 3-phosphate to form 1-acyl-sn-glycerol 3-phosphate (lysophosphatidic acid or LPA). Third, the enzyme 1-acyl-sn-glycerol-3-phosphate acyltransferase converts LPA into phosphatidic acid (PA or 1,2-diacyl-sn-glycerol 3-phosphate) by esterifying an acyl-group to the sn-2 position of the glycerol backbone. PA is then transferred to the inner mitochondrial membrane to continue cardiolipin synthesis. Fourth, magnesium-dependent phosphatidate cytidylyltransferase catalyzes the conversion of PA into CDP-diacylglycerol. Fifth, CDP-diacylglycerol--glycerol-3-phosphate 3-phosphatidyltransferase synthesizes phosphatidylglycerophosphate (PGP). Sixth, phosphatidylglycerophosphatase and protein-tyrosine phosphatase dephosphorylates PGP to form phosphatidylglycerol (PG). Last, cardiolipin synthase catalyzes the synthesis of cardiolipin by transferring a phosphatidyl group from a second CDP-diacylglycerol to PG. It requires a divalent metal cation cofactor.

References:
PMID 15057822, PMID 22673903, PMID 15489334, PMID 15632090